Coproplasma_avistercoris_corn_gapFilled_adapted (ParkinsonLab/Chicken_microbiome): heterolactic fermentation
Organism: an organism or community that the file does not name
21 reactions and 10 genes.

1. ATP:pyruvate 2-O-phosphotransferase, EC 2.7.1.40
   H+ + ADP + Phosphoenolpyruvate -> Pyruvate + ATP  (cytosol)
   Genes: k141_741_13626_15041
   KEGG R00200; MetaNetX MNXR103371

2. acetaldehyde:NAD+ oxidoreductase (CoA-acetylating), EC 1.2.1.10
   NAD + CoA + Acetaldehyde <-> H+ + Acetyl-CoA + NADH  (cytosol)
   Genes: k141_657_650_3226
   KEGG R00228; MetaNetX MNXR95210

3. acetyl-CoA:phosphate acetyltransferase, EC 2.3.1.8
   Phosphate + Acetyl-CoA <-> CoA + Acetylphosphate  (cytosol)
   Genes: k141_741_11736_10735
   KEGG R00230; MetaNetX MNXR103319

4. GTP:pyruvate 2-O-phosphotransferase, EC 2.7.1.40
   H+ + Phosphoenolpyruvate + GDP -> Pyruvate + GTP  (cytosol)
   Genes: k141_741_13626_15041
   KEGG R00430; MetaNetX MNXR100460

5. CTP:pyruvate 2-O-phosphotransferase, EC 2.7.1.40
   H+ + Phosphoenolpyruvate + CDP -> Pyruvate + CTP  (cytosol)
   Genes: k141_741_13626_15041
   KEGG R00572; MetaNetX MNXR103373

6. UTP:pyruvate 2-O-phosphotransferase, EC 2.7.1.40
   H+ + UDP + Phosphoenolpyruvate -> Pyruvate + UTP  (cytosol)
   Genes: k141_741_13626_15041
   KEGG R00659; MetaNetX MNXR103372

7. ITP:pyruvate 2-O-phosphotransferase, EC 2.7.1.40
   H+ + Phosphoenolpyruvate + IDP -> Pyruvate + ITP  (cytosol)
   Genes: k141_741_13626_15041
   KEGG R00724; MetaNetX MNXR103374

8. D-glucose-6-phosphate aldose-ketose-isomerase, EC 5.3.1.9
   D-glucose-6-phosphate <-> D-fructose-6-phosphate  (cytosol)
   Genes: k141_691_5451_4084
   KEGG R00771; MetaNetX MNXR106678

9. beta-D-Glucose 6-phosphate ketol-isomerase, EC 5.3.1.9
   beta-D-Glucose 6-phosphate <-> D-fructose-6-phosphate  (cytosol)
   Genes: k141_691_5451_4084

10. Glycerol:NAD+ oxidoreductase, EC 1.1.1.21, 1.1.1.139
   NAD + Glycerol <-> H+ + NADH + D-Glyceraldehyde  (cytosol)
   Genes: k141_526_7344_8171 or k141_657_650_3214
   KEGG R01036; MetaNetX MNXR95709

11. dATP:pyruvate 2-O-phosphotransferase, EC 2.7.1.40
   H+ + Phosphoenolpyruvate + dADP -> Pyruvate + dATP  (cytosol)
   Genes: k141_741_13626_15041
   KEGG R01138; MetaNetX MNXR97145

12. butanal:NAD+ oxidoreductase (CoA-acylating), EC 1.2.1.57
   NAD + CoA + Butanal <-> H+ + NADH + Butyryl-CoA  (cytosol)
   Genes: k141_657_656_3214
   KEGG R01172; MetaNetX MNXR96320

13. 2-Phospho-D-glycerate 2,3-phosphomutase, EC 5.4.2.12
   2-Phospho-D-glycerate <-> 3-Phosphoglycerate  (cytosol)
   Genes: k141_735_15789_17336
   KEGG R01518; MetaNetX MNXR102547

14. ATP:3-phospho-D-glycerate 1-phosphotransferase, EC 2.7.2.3
   ATP + 3-Phosphoglycerate <-> ADP + 1,3-Bisphospho-D-glycerate  (cytosol)
   Genes: k141_735_12685_13941
   KEGG R01512; MetaNetX MNXR102538

15. D-Ribulose-5-phosphate 3-epimerase, EC 5.1.3.1
   D-Ribulose5-phosphate <-> D-Xylulose5-phosphate  (cytosol)
   Genes: k141_364_4310_3621
   KEGG R01529; MetaNetX MNXR104083

16. dGTP:pyruvate 2-O-phosphotransferase, EC 2.7.1.40
   H+ + Phosphoenolpyruvate + dGDP -> Pyruvate + dGTP  (cytosol)
   Genes: k141_741_13626_15041
   KEGG R01858; MetaNetX MNXR95613

17. NTP:pyruvate O2-phosphotransferase, EC 2.7.1.40
   H+ + Phosphoenolpyruvate + NDP -> Pyruvate + NTP  (cytosol)
   Genes: k141_741_13626_15041
   KEGG R02320; MetaNetX MNXR107441

18. Propane-1,3-diol:NAD+ 1-oxidoreductase, EC 1.1.1.202
   H+ + NADH + Propanal <-> NAD + Optal  (cytosol)
   Genes: k141_657_650_3214
   KEGG R02377; MetaNetX MNXR95727

19. alpha-D-Glucose 6-phosphate ketol-isomerase, EC 5.3.1.9
   D-glucose-6-phosphate <-> beta-D-Glucose 6-phosphate  (cytosol)
   Genes: k141_691_5451_4084

20. alpha-D-Glucose 6-phosphate ketol-isomerase, EC 5.3.1.9
   6-O-phosphonato-alpha-D-glucopyranose <-> 6-O-phosphonato-beta-D-fructofuranose  (cytosol)
   Genes: k141_691_5451_4084

21. Ribulose Phosphate 3 Epimerase, EC 5.1.3.1
   L-ribulose-5-phosphate <-> L-Xylulose 5-phosphate  (cytosol)
   Genes: k141_364_4310_3621